AGORA2 Ruminococcaceae nov ERR1022448: Galactose metabolism
Organism: Ruminococcaceae nov ERR1022448
5 reactions and 6 genes.

1. UTP-Glucose-1-Phosphate Uridylyltransferase, EC 2.7.7.9
   D-Glucose 1-phosphate + H+ + UTP ⇌ Diphosphate + UDPglucose  (cytosol)
   Genes: ERR1022448.contigs.RAST.CDS.1414

2. UDPglucose 4-Epimerase, EC 5.1.3.2
   UDPglucose ⇌ UDP-D-galactose(2-)  (cytosol)
   Genes: ERR1022448.contigs.RAST.CDS.1944 or ERR1022448.contigs.RAST.CDS.2245

3. Galactose-1-Phosphate Uridylyltransferase, EC 2.7.7.10, 2.7.7.64
   D-galactopyranose 1-phosphate + H+ + UTP ⇌ Diphosphate + UDP-D-galactose(2-)  (cytosol)
   Genes: ERR1022448.contigs.RAST.CDS.1843

4. b-galactosidase, EC 3.2.1.23
   H2O + Lactose → D-Galactose + D-glucose  (cytosol)
   Genes: ERR1022448.contigs.RAST.CDS.1841

5. Galactokinase, EC 2.7.1.6
   ATP + D-Galactose → ADP + D-galactopyranose 1-phosphate + H+  (cytosol)
   Genes: ERR1022448.contigs.RAST.CDS.1842

Genes: ERR1022448.contigs.RAST.CDS.1842, ERR1022448.contigs.RAST.CDS.1843, ERR1022448.contigs.RAST.CDS.1414, ERR1022448.contigs.RAST.CDS.1841, ERR1022448.contigs.RAST.CDS.1944, ERR1022448.contigs.RAST.CDS.2245